Pentose and glucuronate interconversions in Limosilactobacillus reuteri
Subsystem of Lactobacillus reuteri strain 107k (Tjmoutinho/Lactobacillus), a genome-scale metabolic model of Limosilactobacillus reuteri. It holds 10 reactions and 15 genes.
The model file names no subsystems; reactions are grouped by the subsystem or pathway that their identifiers have in BiGG, VMH, KEGG or MetaCyc, so a group may be only a fragment of its pathway.

1. ATP:D-ribulose 5-phosphotransferase, EC 2.7.1.16, 2.7.1.47
   ATP + D-Ribulose <=> ADP + H+ + D-Ribulose5-phosphate  (cytosol)
   Genes: 1598_._330_._peg_._2060 or 1598_._330_._peg_._454

2. D-xylose aldose-ketose-isomerase, EC 5.3.1.5
   Xylose <=> D-Lyxulose  (cytosol)
   Genes: 1598_._330_._peg_._1192 or 1598_._330_._peg_._1202

3. ATP:D-xylulose 5-phosphotransferase, EC 2.7.1.17
   ATP + D-Lyxulose <=> ADP + H+ + D-Xylulose5-phosphate  (cytosol)
   Genes: 1598_._330_._peg_._1191

4. L-ribulose-5-phosphate 4-epimerase, EC 5.1.3.4
   L-ribulose-5-phosphate <=> D-Xylulose5-phosphate  (cytosol)
   Genes: 1598_._330_._peg_._2059

5. UTP:alpha-D-glucose-1-phosphate uridylyltransferase, EC 2.7.7.9
   UTP + Glucose-1-phosphate <=> PPi + UDP-glucose  (cytosol)
   Genes: 1598_._330_._peg_._1629

6. L-Arabitol:NADP+ 1-oxidoreductase, EC 1.1.1.21
   NADP + L-Lyxitol <=> NADPH + H+ + L-Arabinose  (cytosol)
   Genes: 1598_._330_._peg_._1487 or 1598_._330_._peg_._2056 or 1598_._330_._peg_._647 or 1598_._330_._peg_._721 or 1598_._330_._peg_._76

7. L-Arabinose aldose-ketose-isomerase, EC 5.3.1.4
   L-Arabinose <=> L-Ribulose  (cytosol)
   Genes: 1598_._330_._peg_._2058

8. ATP:L-ribulose 5-phosphotransferase, EC 2.7.1.16
   ATP + L-Ribulose <=> ADP + H+ + L-ribulose-5-phosphate  (cytosol)
   Genes: 1598_._330_._peg_._2060

9. L-ribulose-5-phosphate 3-epimerase, EC 5.-.-.-, 5.1.3.1, 5.1.3.22
   L-ribulose-5-phosphate <=> L-Xylulose 5-phosphate  (cytosol)
   Genes: 1598_._330_._peg_._1803

10. L-xylulose 1-phosphate glycolaldehyde-lyase (glycerone-phosphate-forming), EC 4.1.2.19
   L-Xylulose 1-phosphate <=> Glycerone-phosphate + Glycolaldehyde  (cytosol)
   Genes: 1598_._330_._peg_._115